Model Exported from COBRA Toolbox (hongzhonglu/yeast_GEM_multi_omics_analysis): Folate biosynthesis
Organism: Saccharomyces cerevisiae S288C
10 reactions and 8 genes.

1. 4-amino-4-deoxychorismate synthase (r_0066)
   chorismate + L-glutamine -> 4-amino-4-deoxychorismate + L-glutamate  (cytoplasm)
   Genes: ABZ1 [YNR033W]

2. 4-aminobenzoate synthase (r_0067)
   4-amino-4-deoxychorismate -> 4-aminobenzoate + H+ + pyruvate  (cytoplasm)
   Genes: ABZ2 [YMR289W]

3. dihydrofolate synthase (r_0346)
   7,8-dihydropteroate + ATP + L-glutamate -> ADP + dihydrofolic acid + H+ + phosphate  (cytoplasm)
   Genes: FOL3 [YMR113W]
   Note: MetaNetX ID curated (PR #220)

4. dihydrofolate reductase (r_0344)
   dihydrofolic acid + H+ + NADPH -> NADP(+) + THF  (cytoplasm)
   Genes: DFR1 [YOR236W]

5. dihydroneopterin aldolase (r_0347)
   7,8-dihydroneopterin -> 2-amino-6-(hydroxymethyl)-7,8-dihydropteridin-4-ol + glycolaldehyde  (cytoplasm)
   Genes: FOL1 [YNL256W]

6. dihydropteroate synthase (r_0350)
   2-amino-6-(hydroxymethyl)-7,8-dihydropteridin-4-ol + 4-aminobenzoate -> 7,8-dihydropteroate + H2O  (cytoplasm)
   Genes: FOL1 [YNL256W]
   Note: MetaNetX ID curated (PR #220)

7. GTP cyclohydrolase I (r_0524)
   GTP + H2O -> 7,8-dihydroneopterin 3'-triphosphate + formate + H+  (cytoplasm)
   Genes: FOL2 [YGR267C]

8. alkaline phosphatase (dihydroneopterin) (r_0188)
   7,8-dihydroneopterin 3'-triphosphate + 3 H2O -> 7,8-dihydroneopterin + 2 H+ + 3 phosphate  (cytoplasm)
   Genes: PHO8 [YDR481C]
   Note: MetaNetX ID curated (PR #220)

9. dihydroneopterin triphosphate pyrophosphatase (r_1744)
   7,8-dihydroneopterin 3'-triphosphate + H2O -> 7,8-dihydroneopterin 3'-phosphate + diphosphate + H+  (cytoplasm)

10. dihydroneopterin monophosphate dephosphorylase (r_0348)
   7,8-dihydroneopterin 3'-phosphate + H2O -> 7,8-dihydroneopterin + phosphate  (cytoplasm)
   Genes: GET3 [YDL100C]
   Note: MetaNetX ID curated (PR #220)